Eggerthella lenta DSM 11767 (maitevs/proyecto_redes): Galactose metabolism
Organism: Eggerthella lenta
4 reactions and 8 genes.
The model file names no subsystems; reactions are grouped by the subsystem or pathway that their identifiers have in BiGG, VMH, KEGG or MetaCyc, so a group may be only a fragment of its pathway.

reaction | equation | compartment | EC | gene rule | PMID
UTP-Glucose-1-Phosphate Uridylyltransferase | D-Glucose 1-phosphate + H+ + UTP <=> Diphosphate + UDPglucose | cytosol | - | Eggerthella_lenta_DSM11767_CDS_2545 or Eggerthella_lenta_DSM11767_CDS_2545_CDS | -
Galactokinase | ATP-energy + D-Galactose => ADP + D-galactopyranose 1-phosphate + H+ | cytosol | - | Eggerthella_lenta_DSM11767_CDS_924 or Eggerthella_lenta_DSM11767_CDS_924_CDS | -
Galactose-1-Phosphate Uridylyltransferase | D-galactopyranose 1-phosphate + H+ + UTP <=> Diphosphate + UDP-D-galactose(2-) | cytosol | 2.7.7.10, 2.7.7.64 | Eggerthella_lenta_DSM11767_CDS_923 or Eggerthella_lenta_DSM11767_CDS_923_CDS | -
3-Ketolactose galactohydrolase | 3-Ketolactose + H2O <=> 3-Keto-beta-D-galactose + Beta-D-glucose | cytosol | - | Eggerthella_lenta_DSM11767_CDS_925 or Eggerthella_lenta_DSM11767_CDS_925_CDS | -